tarmodel_candida (hongzhonglu/AlphaGEM): Methionine Metabolism
Organism: an organism or community that the file does not name
16 reactions and 12 genes.
The model file names no subsystems; reactions are grouped by the subsystem or pathway that their identifiers have in BiGG, VMH, KEGG or MetaCyc, so a group may be only a fragment of its pathway.

1. homoserine O-trans-acetylase, EC 2.3.1.31
   L-homoserine + acetyl-CoA → O-acetyl-L-homoserine + coenzyme A  (cytosol)
   Genes: Q5A948
   Evidence: PMID 16232856
   KEGG R01776; MetaNetX MNXR100736

2. cystathionine gamma-synthase, EC 2.5.1.48
   O-acetyl-L-homoserine + L-cysteine → L-cystathionine + H+ + acetate  (cytosol)
   Genes: A0A1D8PD47
   Evidence: PMID 10821189
   KEGG R03217; MetaNetX MNXR95637

3. cystathionine b-lyase, EC 4.4.1.8
   H2O + L-cystathionine → pyruvate + L-homocysteine + ammonium  (cytosol)
   Genes: Q5ACX5 or Q5A362 or Q59US5
   Evidence: PMID 10922376
   KEGG R01286; MetaNetX MNXR96469

4. 5-methyltetrahydropteroyltriglutamate-homocysteine S-methyltransferase, EC 2.1.1.14
   L-homocysteine + 5-methyltetrahydropteroyltri-L-glutamic acid → L-methionine + tetrahydropteroyltri-L-glutamic acid  (cytosol)
   Genes: P82610
   Evidence: PMID 3542720
   KEGG R04405; MetaNetX MNXR101555

5. methionine adenosyltransferase, EC 2.5.1.6
   H2O + L-methionine + ATP → S-adenosyl-L-methionine + diphosphate + phosphate  (cytosol)
   Genes: A0A1D8PF68 or A0A1D8PF68
   Evidence: PMID 194884
   KEGG R00177; MetaNetX MNXR101407

6. diphthine synthase, EC 2.1.1.314
   S-adenosyl-L-methionine + 2-(3-amino-3-carboxypropyl)-L-histidine → S-adenosyl-L-homocysteine + H+ + 2-[3-carboxy-3-(methylammonio)propyl]-L-histidine  (cytosol)
   Genes: Q59NX9 or P0CU37
   Evidence: PMID 1508200
   KEGG R04481; MetaNetX MNXR108915

7. adenosylhomocysteinase, EC 3.3.1.1
   H2O + S-adenosyl-L-homocysteine → adenosine + L-homocysteine  (cytosol)
   Genes: P83783
   Evidence: PMID 15556636
   KEGG R00192; MetaNetX MNXR95492

8. homocysteine S-methyltransferase, EC 2.1.1.10
   S-adenosyl-L-methionine + L-homocysteine → L-methionine + S-adenosyl-L-homocysteine + H+  (cytosol)
   Genes: A0A1D8PEB0 or A0A1D8PEB0
   Evidence: PMID 11013242
   KEGG R00650; MetaNetX MNXR100577

9. L-methionine:oxidized-thioredoxin S-oxidoreductase, EC 1.8.4.14
   H2O + L-methionine + TRX1 disulphide ⇌ TRX1 + L-Methionine S-oxide + H+  (cytosol)
   Genes: A0A1D8PPZ9
   KEGG R02025; MetaNetX MNXR101484
   Note: added after new annotation (PR #142) | model.S(601,3569) curated (PR #222)

10. methionine synthase, EC 2.1.1.14
   L-homocysteine + 5-methyltetrahydrofolate → L-methionine + THF  (cytosol)
   Genes: P82610
   Evidence: PMID 16083849
   KEGG R00946; MetaNetX MNXR101481
   Note: model.S(601,584) curated (PR #222)

11. O4-succinyl-L-homoserine:hydrogen sulfide S-(3-amino-3-carboxypropyl)transferase; O-succinyl-L-homoserine succinate-lyase (adding hydrogen sulfide), EC 2.5.1.-, 2.5.1.48
   hydrogen sulfide + O-succinyl-L-homoserine ⇌ L-homocysteine + succinate  (cytosol)
   Genes: A0A1D8PD47 or A0A1D8PD47 or A0A1D8PD47
   KEGG R01288; MetaNetX MNXR104382
   Note: added after the Biolog update (PR #149); rhea:27826;L-methionine_N Source

12. O-succinylhomoserine lyase (L-cysteine), EC 4.4.1.1
   L-cysteine + O-succinyl-L-homoserine ⇌ L-cystathionine + H+ + succinate  (cytosol)
   Genes: A0A1D8PD47 or A0A1D8PD47 or Q5ACX5 or Q5A362 or Q59US5
   Evidence: PMID 8511969
   KEGG R03260; MetaNetX MNXR104380

13. cystathionine g-lyase, EC 4.4.1.1
   H2O + L-cystathionine → 2-oxobutanoate + L-cysteine + ammonium  (cytosol)
   Genes: Q5ACX5 or Q5A362 or Q59US5
   Evidence: PMID 1577698
   KEGG R01001; MetaNetX MNXR97012

14. O-acetylhomoserine (thiol)-lyase, EC 2.5.1.47, 2.5.1.49
   methanethiol + O-acetyl-L-homoserine → L-methionine + H+ + acetate  (cytosol)
   Genes: Q5A362 or Q59US5
   Evidence: PMID 15042590
   KEGG R00651; MetaNetX MNXR95634

15. O-acetylhomoserine (thiol)-lyase, EC 2.5.1.47, 2.5.1.49
   hydrogen sulfide + O-acetyl-L-homoserine → L-homocysteine + acetate  (cytosol)
   Genes: Q5A362 or Q59US5
   Evidence: PMID 15042590
   KEGG R01287; MetaNetX MNXR95631
   Note: model.S(601,655) curated (PR #222)

16. O-Succinyl-L-homoserine succinate-lyase (deaminating; 2-oxobutanoate-forming), EC 2.5.1.48
   H2O + O-succinyl-L-homoserine → 2-oxobutanoate + H+ + ammonium + succinate  (cytosol)
   Genes: A0A1D8PD47 or A0A1D8PD47
   KEGG R00999; MetaNetX MNXR104384
   Note: added after new annotation (PR #142) | rxnDirection curated (PR #227)